One subsystem of AGORA2 Streptococcus agalactiae BSU450, a genome-scale metabolic model of Streptococcus agalactiae BSU450, version 2.01: 8 reactions and 11 genes.

reaction | equation | compartment | EC | gene rule | PMID
D-Glyceraldehyde 3-phosphate phosphatase | L-arginine + Glyceraldehyde 3-phosphate ⇌ H+ + L-N2-(2-Carboxyethyl)arginine + phosphate | cytosol | - | SAG0094_RS113610 or murA [WP_000357877.1] or WP_001226242.1 or SAG0094_RS113495 | -
Carboxylic Acid Dissociation | CO2 + H2O ⇌ H+ + Bicarbonate | cytosol | 4.2.1.1 | SAG0094_RS114540 or (QOR44_RS00825 [WP_000214743.1] or WP_000683374.1) | -
alcohol:NAD+ oxidoreductase | 2-Hydroxymethylnaphthalene + NAD+ ⇌ 2-Naphthaldehyde + H+ + NADH | cytosol | - | SAG0094_RS115130 or QOR44_RS07990 [WP_001200719.1] or SAG0094_RS115135 | -
alcohol:NAD+ oxidoreductase | 1-Hydroxymethylnaphthalene + NAD+ ⇌ 1-Naphthaldehyde + H+ + NADH | cytosol | - | SAG0094_RS115130 or QOR44_RS07990 [WP_001200719.1] or SAG0094_RS115135 | -
primary_alcohol:NAD+ oxidoreductase | Primary alcohol + NAD+ ⇌ Aldehyde + H+ + NADH | cytosol | - | SAG0094_RS115130 or QOR44_RS07990 [WP_001200719.1] or SAG0094_RS115135 | -
Secondary_alcohol:NAD+ oxidoreductase | Secondary alcohol + NAD+ ⇌ H+ + Ketone + NADH | cytosol | - | SAG0094_RS115130 or QOR44_RS07990 [WP_001200719.1] or SAG0094_RS115135 | -
CTP:D-Tagatose 6-Phosphate 1-Phosphotransferase | D-tagatofuranose 6-phosphate(2-) + CTP ⇌ D-tagatofuranose 1,6-bisphosphate(4-) + CDP + H+ | cytosol | - | SAG0094_RS116440 | -
ITP:D-Tagatose 6-Phosphate 1-Phosphotransferase | D-tagatofuranose 6-phosphate(2-) + ITP(3-) ⇌ D-tagatofuranose 1,6-bisphosphate(4-) + H+ + IDP(3-) | cytosol | - | SAG0094_RS116440 | -

Genes: SAG0094_RS113610, murA, WP_001226242.1, SAG0094_RS113495, SAG0094_RS114540, QOR44_RS00825, WP_000683374.1, SAG0094_RS115130, QOR44_RS07990, SAG0094_RS115135, SAG0094_RS116440

Subsystem: Miscellaneous